Lactobacillus plantarum strain RI-514 (Tjmoutinho/Lactobacillus): Steroid biosynthesis
Organism: Lactiplantibacillus plantarum
4 reactions and 1 gene.
The model file names no subsystems; reactions are grouped by the subsystem or pathway that their identifiers have in BiGG, VMH, KEGG or MetaCyc, so a group may be only a fragment of its pathway.

1. rxn07312, EC 2.1.1.41
   S-Adenosyl-L-methionine + Cycloartenol <-> S-Adenosyl-homocysteine + H+ + 24-Methylenecycloartanol  (cytosol)
   Genes: 1590_._383_._peg_._835

2. S-Adenosyl-L-methionine:zymosterol C-methyltransferase, EC 2.1.1.41
   S-Adenosyl-L-methionine + Zymosterol <-> S-Adenosyl-homocysteine + H+ + Fecosterol  (cytosol)
   Genes: 1590_._383_._peg_._835

3. (S)-2,3-Epoxysqualene mutase (cyclizing, lanosterol-forming), EC 5.4.99.7
   Lanosterol -> Squalene 2,3-oxide  (cytosol)

4. squalene,NADPH:oxygen oxidoreductase (2,3-epoxidizing), EC 1.14.13.132, 1.14.99.7
   H2O + NADP + Squalene 2,3-oxide -> NADPH + O2 + H+ + Supraene  (cytosol)